One subsystem of 700447 (SBRG/Pseudomonas_putida_GEMs), a genome-scale metabolic model of an organism or community that the file does not name: 4 reactions and 7 genes.
The model file names no subsystems; reactions are grouped by the subsystem or pathway that their identifiers have in BiGG, VMH, KEGG or MetaCyc, so a group may be only a fragment of its pathway.

1. 3 oxoacid CoA transferase Succinyl CoA acetoacetate, EC 2.8.3.5
   Acetoacetate + Succinyl-CoA => Acetoacetyl-CoA + Succinate  (cytosol)
   Genes: PP_3122 and PP_3123

2. 3-oxoacid CoA-transferase (Succinyl-CoA: 4-hydroxybutanoate)
   Gamma-hydroxybutyrate + Succinyl-CoA <=> 4-Hydroxybutanoyl-CoA + Succinate  (cytosol)
   Genes: Gmet_2054 or Gmet_3294 or Gmet_3304
   MetaNetX MNXR102150

3. Gamma-hydroxybutyrate dehydrogenase (NADPH), EC 1.1.1.-
   H+ + NADPH + Succinic semialdehyde <=> Gamma-hydroxybutyrate + NADP+  (cytosol)
   Genes: ghr [Gmet_3011]
   Rhea 26381, 26383; KEGG R09281; MetaNetX MNXR100141

4. Inositol 2-dehydrogenase, EC 1.1.1.18
   Myo-Inositol + NAD+ => 2-Inosose + H+ + NADH  (cytosol)
   Genes: 12633_03205
   Rhea http://identifiers.org/rhea/16949, http://identifiers.org/rhea/16950

Subsystem: Central Metabolism